One subsystem of 1341656.4 (emmamglass/PATHGENN), a genome-scale metabolic model of Francisella tularensis subsp. tularensis str. SCHU S4 substr. NR-28534: 12 reactions and 14 genes.
The model file names no subsystems; reactions are grouped by the subsystem or pathway that their identifiers have in BiGG, VMH, KEGG or MetaCyc, so a group may be only a fragment of its pathway.
The model names genes by KEGG entries, such as ftu:FTT_0306. These are probably homologs, not this organism's own genes.

- L-Malate <-> H2O + Fumarate in the cytosol. Fumarate Hydratase (EC 4.2.1.2), encoded by ftu:FTT_1600c or ftu:FTT_0306.
- Succinate + Q <-> QH2 + Fumarate in the cytosol. Complex_II (EC 1.3.5.1), encoded by ftq:RO31_0078 or ftu:FTT_0075 or ftu:FTT_0074 or ftq:RO31_0077.
- ATP + CoA + Succinate <-> ADP + Phosphate + Succinyl-CoA in the cytosol. Succinate Thiokinase (EC 6.2.1.5), encoded by ftu:FTT_0503c or ftu:FTT_0504c.
- Succinyl-CoA + Dihydrolipoamide-E <-> S-Succinyldihydrolipoamide-E + CoA in the cytosol. 2-oxoacid dehydrogenase family protein (EC 2.3.1.61), encoded by ftu:FTT_0077.
- 3-Carboxy-1-hydroxypropyl-ThPP + Enzyme N6-(lipoyl)lysine <-> S-Succinyldihydrolipoamide-E + TPP in the cytosol. 2-oxoglutarate dehydrogenase E1 component, putative / oxoglutarate decarboxylase, putative / alpha-ketoglutaric dehydrogenase, putative (EC 1.2.4.2), encoded by ftu:FTT_0076.
- 2-Oxoglutarate + TPP + H+ -> 3-Carboxy-1-hydroxypropyl-ThPP + CO2 in the cytosol. 2-Oxoglutarate Dehydrogenase E1 Component, Putative / Oxoglutarate Decarboxylase, Putative / Alpha-Ketoglutaric Dehydrogenase, Putative (EC 1.2.4.2), encoded by ftu:FTT_0076.
- NAD + L-Malate <-> NADH + Oxaloacetate + H+ in the cytosol. Malate Dehydrogenase (Nad) (EC 1.1.1.299, 1.1.1.37), encoded by ftu:FTT_0535c.
- H2O + Acetyl-CoA + Oxaloacetate -> Citrate + CoA + H+ in the cytosol. Citrate Synthase (EC 2.3.3.1, 2.3.3.16, 2.3.3.3), encoded by ftq:RO31_0076.
- Citrate <-> H2O + cis-Aconitate in the cytosol. Aconitate Hydratase (EC 4.2.1.3, 4.2.1.4), encoded by ftu:FTT_0087.
- cis-Aconitate + H2O <-> Isocitrate in the cytosol. Aconitate Hydratase, Cytoplasmic, Putative / Citrate Hydro-Lyase/Aconitase, Putative (EC 4.2.1.3), encoded by ftu:FTT_0087.
- Isocitrate + NADP <-> NADPH + H+ + Oxalosuccinate in the cytosol. Isocitrate:Nadp+ Oxidoreductase (EC 1.1.1.42), encoded by ftu:FTT_1526c.
- Oxalosuccinate + H+ -> CO2 + 2-Oxoglutarate in the cytosol. IDH (ambiguous) (EC 1.1.1.42, 4.1.1.-), encoded by ftu:FTT_1526c.

Subsystem: Citrate cycle (TCA cycle)